E. coli iJR904 (bioasp/meneco-pp): Pentose phosphate pathway
Organism: an organism or community that the file does not name
7 reactions.
The model file names no subsystems; reactions are grouped by the subsystem or pathway that their identifiers have in BiGG, VMH, KEGG or MetaCyc, so a group may be only a fragment of its pathway.

1. 6-phosphogluconate dehydratase, EC 4.2.1.12
   6-Phospho-D-gluconate -> 2-Dehydro-3-deoxy-D-gluconate 6-phosphate + H2O  (cytosol)

2. 2-dehydro-3-deoxy-phosphogluconate aldolase, EC 4.1.2.14, 4.1.2.55
   2-Dehydro-3-deoxy-D-gluconate 6-phosphate -> Pyruvate + Glyceraldehyde 3-phosphate  (cytosol)

3. Transketolase, EC 2.2.1.1
   D-Erythrose 4-phosphate + xu5p-D <-> D-Fructose 6-phosphate + Glyceraldehyde 3-phosphate  (cytosol)

4. Phosphofructokinase (s7p), EC 2.7.1, 2.7.1.11
   ATP C10H12N5O13P3 + Sedoheptulose 7-phosphate -> ADP C10H12N5O10P2 + H+ + Sedoheptulose 1,7-bisphosphate  (cytosol)

5. Sedoheptulose 1,7-bisphosphate D-glyceraldehyde-3-phosphate-lyase, EC 4.1.2, 4.1.2.13
   Sedoheptulose 1,7-bisphosphate <-> D-Erythrose 4-phosphate + Dihydroxyacetone phosphate  (cytosol)

6. Ribose-5-phosphate isomerase, EC 5.3.1.6
   Alpha-D-Ribose 5-phosphate <-> ru5p-D  (cytosol)

7. Ribulose 5-phosphate 3-epimerase, EC 5.1.3.1
   ru5p-D <-> xu5p-D  (cytosol)